Plant polysaccharide degradation in Salmonella enterica subsp enterica serovar Dublin str HWS51
Subsystem of AGORA2 Salmonella enterica subsp enterica serovar Dublin str HWS51, a genome-scale metabolic model of Salmonella enterica subsp enterica serovar Dublin str HWS51, version 2.01. It holds 3 reactions and 1 gene.

1. a-galactosidase (melibiose), EC 3.2.1.22
   H2O + Melibiose → D-Galactose + D-glucose  (cytosol)
   Genes: BWD35_RS22355

2. a-galactosidase (stachyose), EC 3.2.1.22
   H2O + Stachyose ⇌ D-Galactose + Raffinose  (cytosol)
   Genes: BWD35_RS22355

3. Raffinose galactohydrolase, EC 3.2.1.22
   H2O + Raffinose → D-Galactose + Sucrose  (cytosol)
   Genes: BWD35_RS22355